1395589.3 (emmamglass/PATHGENN): Ubiquinone and other terpenoid-quinone biosynthesis
Organism: Leptospira interrogans serovar Linhai str. 56609
21 reactions and 33 genes.
The model file names no subsystems; reactions are grouped by the subsystem or pathway that their identifiers have in BiGG, VMH, KEGG or MetaCyc, so a group may be only a fragment of its pathway.
Gene identifiers with a prefix, such as chel:AL346_11035, appear to be sequence matches in KEGG and can belong to other species.

reaction | equation | compartment | EC | gene rule | PMID
R05614 | 2-Octaprenyl-3-methyl-5-hydroxy-6-methoxy-1,4-benzoquinone + S-Adenosyl-L-methionine <-> Ubiquinone-8 + S-Adenosyl-homocysteine + 3 H+ | cytosol | 2.1.1.64 | chel:AL346_11035 or egm:AYC65_00615 or palg:HFP57_00660 or trd:THERU_06435 or mkc:kam1_547 or lkm:EFP84_11230 or brm:Bmur_0382 or lbj:LBJ_0070 or lis:LIL_10075 | -
S-Adenosyl-L-Methionine:3-(All-Trans-Octaprenyl)Benzene-1,2-Diol 2-O-Methyltransferase | 2-Octaprenyl-6-hydroxyphenol + S-Adenosyl-L-methionine <-> 2-Octaprenyl-6-methoxyphenol + S-Adenosyl-homocysteine + H+ | cytosol | 2.1.1.222 | chel:AL346_11035 or egm:AYC65_00615 or palg:HFP57_00660 or trd:THERU_06435 or mkc:kam1_547 or lkm:EFP84_11230 or brm:Bmur_0382 or lbj:LBJ_0070 or lis:LIL_10075 | -
S-Adenosyl-L-Methionine:3-Polyprenylcatechol 1-O-Methyltransferase; | 3-Polyprenylcatechol + S-Adenosyl-L-methionine <-> 2-Polyprenyl-6-methoxyphenol + S-Adenosyl-homocysteine + H+ | cytosol | 2.1.1.-, 2.1.1.222 | chel:AL346_11035 or egm:AYC65_00615 or palg:HFP57_00660 or trd:THERU_06435 or mkc:kam1_547 or lkm:EFP84_11230 or brm:Bmur_0382 or lbj:LBJ_0070 or lis:LIL_10075 | -
R08781 | 2-Polyprenyl-3-methyl-5-hydroxy-6-methoxy-1,4-benzoquinone + S-Adenosyl-L-methionine <-> S-Adenosyl-homocysteine + Q | cytosol | 2.1.1.114, 2.1.1.64 | chel:AL346_11035 or egm:AYC65_00615 or palg:HFP57_00660 or trd:THERU_06435 or mkc:kam1_547 or lkm:EFP84_11230 or brm:Bmur_0382 or lbj:LBJ_0070 or lis:LIL_10075 | -
R08774 | 2-Polyprenyl-6-methoxy-1,4-benzoquinone + S-Adenosyl-L-methionine <-> 2-Polyprenyl-3-methyl-6-methoxy-1,4-benzoquinone + S-Adenosyl-homocysteine + H+ | cytosol | 2.1.1.201 | lil:LB_215 or anm:GFC28_1688 or tsu:Tresu_1685 or lis:LIL_10662 or tnp:Tnap_0551 or npp:PP1Y_AT27497 | -
S-Adenosyl-L-Methione:Demethylmenaquinone Methyltransferase | 2dmmq7 + S-Adenosyl-L-methionine <-> mql7 + S-Adenosyl-homocysteine + H+ | cytosol | 2.1.1.163 | lil:LB_215 or anm:GFC28_1688 or tsu:Tresu_1685 or lis:LIL_10662 or tnp:Tnap_0551 or npp:PP1Y_AT27497 | -
S-adenosyl-L-methione:demethylmenaquinol methyltransferase | Demethylmenaquinol + S-Adenosyl-L-methionine <-> Menaquinol + S-Adenosyl-homocysteine + H+ | cytosol | 2.1.1.163 | lil:LB_215 or anm:GFC28_1688 or tsu:Tresu_1685 or lis:LIL_10662 or tnp:Tnap_0551 or npp:PP1Y_AT27497 | -
Nadh:Menaquinone Oxidoreductase | NADH + H+ + mql7 <-> NAD + Menaquinol | cytosol | 1.6.5.2 | pact:CA264_10595 or dat:HRM2_16600 | -
peptidyl-glutamate 4-carboxylase (menaquinone-epoxidizing) | 2,3-Epoxymenaquinone + Gla protein + H2O + H+ <-> Gla protein precursor + O2 + CO2 + Menaquinol | cytosol | 4.1.1.90 | gai:IMCC3135_16340 | -
Peptidyl-Glutamate 4-Carboxylase (2-Methyl-3-Phytyl-1,4-Naphthoquinone-Epoxidizing) | Vitamin K1 oxide + H2O + H+ + Gla protein <-> Phytonadiol + O2 + CO2 + Gla protein precursor | cytosol | 4.1.1.90 | gai:IMCC3135_16340 | -
rxn03397_c | 2-Octaprenyl-6-methoxy-1,4-benzoquinone + S-Adenosyl-L-methionine -> 2-Octaprenyl-3-methyl-6-methoxy-1,4-benzoquinone + S-Adenosyl-homocysteine + H+ | cytosol | 2.1.1.201 | lil:LB_215 or anm:GFC28_1688 or tsu:Tresu_1685 or lis:LIL_10662 or tnp:Tnap_0551 or npp:PP1Y_AT27497 | -
rxn04674 | Demethylphylloquinone + S-Adenosyl-L-methionine -> Vitamin K1 + S-Adenosyl-homocysteine + H+ | cytosol | 2.1.1.163 | lil:LB_215 or anm:GFC28_1688 or tsu:Tresu_1685 or lis:LIL_10662 or tnp:Tnap_0551 or npp:PP1Y_AT27497 | -
Tyrosine Transaminase | L-Tyrosine + 2-Oxoglutarate <-> p-hydroxyphenylpyruvate + L-Glutamate | cytosol | 2.6.1.1, 2.6.1.5, 2.6.1.57 | lis:LIL_11915 or kst:KSMBR1_2855 or pho:PH0771 or lis:LIL_11112 | -
RXN-2562 | delta-Tocopherol + S-Adenosyl-L-methionine -> beta-Tocopherol + S-Adenosyl-homocysteine + H+ | cytosol | 2.1.1.95 | tni:TVNIR_1333 | -
S-adenosyl-L-methionine:gamma-tocopherol 5-O-methyltransferase | gamma-Tocopherol + S-Adenosyl-L-methionine -> Vitamin E + S-Adenosyl-homocysteine + H+ | cytosol | 2.1.1.95 | tni:TVNIR_1333 | -
4-Hydroxybenzoyl-CoA hydrolase | 4-Hydroxybenzoyl-CoA + H2O -> CoA + H+ + 4-Hydroxybenzoate | cytosol | 3.1.2.23 | lil:LA_3529 | -
All-Trans-Octaprenyl-Diphosphate:4-Hydroxybenzoate 3-Octaprenyltransferase | 4-Hydroxybenzoate + Farnesylfarnesylgeraniol -> 3-Octaprenyl-4-hydroxybenzoate + PPi + H+ | cytosol | 2.5.1.-, 2.5.1.39 | lil:LA_2332 or rau:MC5_02555 | -
Polyisopentenylpyrolinate:4-hydroxybenzoate nonaprenyltransferase | Polyprenyl diphosphate + 4-Hydroxybenzoate <-> 4-Hydroxy-3-polyprenylbenzoate + PPi + H+ | cytosol | 2.5.1.-, 2.5.1.39 | lil:LA_2332 or rau:MC5_02555 | -
4-hydroxy-3-polyprenylbenzoate carboxy-lyase | 2-Polyprenylphenol + CO2 <-> H+ + 4-Hydroxy-3-polyprenylbenzoate | cytosol | 4.1.1.- | din:Selin_2041 or lil:LA_2335 | -
R08588 | Dehypoxanthine futalosine -> Cyclic de-hypoxanthine futalosine + 2 H+ | cytosol | 1.21.-.- | lis:LIL_11422 or ade:Adeh_0371 | -
5-Enolpyruvoyl-6-Hydroxy-2-Succinylcyclohex-3-Ene-1-Carboxylate Pyruvate-Lyase [(1R,6R)-6-Hydroxy-2-Succinylcyclohexa-2,4-Diene-1-Carboxylate-Forming] | 2-Succinyl-5-enolpyruvyl-6-hydroxy-3-cyclohexene-1-carboxylate -> SHCHC + Pyruvate | cytosol | 4.2.99.20 | bcoh:BC6307_17615 or cml:BN424_3100 or meku:HUW50_02925 | -

Genes: chel:AL346_11035, egm:AYC65_00615, palg:HFP57_00660, trd:THERU_06435, mkc:kam1_547, lkm:EFP84_11230, brm:Bmur_0382, lbj:LBJ_0070, lis:LIL_10075, lil:LB_215, anm:GFC28_1688, tsu:Tresu_1685, lis:LIL_10662, tnp:Tnap_0551, npp:PP1Y_AT27497, lis:LIL_11915, kst:KSMBR1_2855, pho:PH0771, lis:LIL_11112, tni:TVNIR_1333, lil:LA_2332, rau:MC5_02555, pact:CA264_10595, dat:HRM2_16600, lil:LA_3529, din:Selin_2041, lil:LA_2335, lis:LIL_11422, ade:Adeh_0371, gai:IMCC3135_16340, bcoh:BC6307_17615, cml:BN424_3100, meku:HUW50_02925